One subsystem of SRR9222076.asm1 (Gibbons-Lab/2021_microbiome_course_data), a genome-scale metabolic model of an organism or community that the file does not name: 5 reactions.
The model file names no subsystems; reactions are grouped by the subsystem or pathway that their identifiers have in BiGG, VMH, KEGG or MetaCyc, so a group may be only a fragment of its pathway.

reaction | equation | compartment | EC | gene rule | PMID
Acetamide transport, extracellular | Acetamide [extracellular space] => Acetamide [cytosol] | several | - | - | -
Release of biotin across the basolatral membrane | Biotin [cytosol] <=> Biotin [extracellular space] | several | - | - | -
D23APt | 2,3-diaminopropionate [extracellular space] => 2,3-diaminopropionate [cytosol] | several | - | - | -
IBTOLt | Isobutanol [cytosol] => Isobutanol [extracellular space] | several | - | - | -
Thiamine transprot (passive - red blood cell) | Thiamin [extracellular space] <=> Thiamin [cytosol] | several | - | - | -

Subsystem: Transport of unknown mechanism